A KEGG organism pathway
Organism: Flavobacterium sp. GSB-24 (Prokaryotes > Bacteria > Bacteroidota > Flavobacterium)
Genes are placed on KEGG's reference pathway by orthology. The organism may not use every step.
Only part of this genome's gene assignments is listed here. (part 3 of 5)

Reaction sequence 40 (genes listed for only part of it)
(1) L-Glutamyl-tRNA(Glu) <=> (S)-4-Amino-5-oxopentanoate. Reaction R04109 (hemA_1, hemA_2), as in step 2 of reaction sequence 6.
(2) (S)-4-Amino-5-oxopentanoate <=> 5-Aminolevulinate. Reaction R02272 (hemL), as in step 3 of reaction sequence 6.
(3) 5-Aminolevulinate <=> Porphobilinogen. Reaction R00036 (hemB), as in step 4 of reaction sequence 6.
(4) Porphobilinogen <=> Hydroxymethylbilane. Reaction R00084 (hemC), as in step 5 of reaction sequence 6.
(5) Hydroxymethylbilane <=> Uroporphyrinogen III. Reaction R03165.
(6) Uroporphyrinogen III <=> Precorrin 2. 2 S-Adenosyl-L-methionine + Uroporphyrinogen III <=> 2 S-Adenosyl-L-homocysteine + Precorrin 2 (R03194, EC 2.1.1.107). Catalysed by uroporphyrin-III C-methyltransferase: FLGSB24_13550, FLGSB24_40060.
(7) Precorrin 2 <=> Sirohydrochlorin. Precorrin 2 + NAD+ <=> Sirohydrochlorin + NADH + H+ (R03947, EC 1.3.1.76). Catalysed by precorrin-2 dehydrogenase: cysG (FLGSB24_13560).
(8) Sirohydrochlorin <=> Siroheme. Reaction R02864.

Reaction sequence 41 (genes listed for only part of it)
(1) L-Tryptophan <=> L-Formylkynurenine. Reaction R00678.
(2) L-Formylkynurenine <=> L-Kynurenine. Reaction R01959.
(3) L-Kynurenine <=> 3-Hydroxy-L-kynurenine. L-Kynurenine + Oxygen + NADPH + H+ <=> 3-Hydroxy-L-kynurenine + NADP+ + H2O (R01960, EC 1.14.13.9). Catalysed by kynurenine 3-monooxygenase: kmo (FLGSB24_04510).
(4) 3-Hydroxy-L-kynurenine <=> 3-Hydroxyanthranilate. 3-Hydroxy-L-kynurenine + H2O <=> 3-Hydroxyanthranilate + L-Alanine (R02668, EC 3.7.1.3). Catalysed by kynureninase: kynU (FLGSB24_04600).
(5) 3-Hydroxyanthranilate <=> 2-Amino-3-carboxymuconate semialdehyde. 3-Hydroxyanthranilate + Oxygen <=> 2-Amino-3-carboxymuconate semialdehyde (R02665, EC 1.13.11.6). Catalysed by 3-hydroxyanthranilate 3,4-dioxygenase: haaO (FLGSB24_10710).
(6) 2-Amino-3-carboxymuconate semialdehyde <=> Quinolinate. Quinolinate + H2O <=> 2-Amino-3-carboxymuconate semialdehyde (R04293). Non-enzymatic.
(7) Quinolinate <=> Nicotinate D-ribonucleotide. Nicotinate D-ribonucleotide + Diphosphate + CO2 <=> Quinolinate + 5-Phospho-alpha-D-ribose 1-diphosphate (R03348, EC 2.4.2.19). Catalysed by nicotinate-nucleotide pyrophosphorylase (carboxylating): nadC (FLGSB24_26060).
(8) Nicotinate D-ribonucleotide <=> Deamino-NAD+. ATP + Nicotinate D-ribonucleotide <=> Diphosphate + Deamino-NAD+ (R03005, EC 2.7.7.18). Catalysed by nicotinate-nucleotide adenylyltransferase: nadD (FLGSB24_06550).
(9) Deamino-NAD+ <=> NAD+. ATP + Deamino-NAD+ + Ammonia <=> AMP + Diphosphate + NAD+ (R00189, EC 6.3.1.5). Catalysed by NAD+ synthase: nadE (FLGSB24_16220).

Reaction sequence 42 (genes listed for only part of it)
(1) Oxaloacetate + Propanoyl-CoA <=> 2-Methylcitrate. Reaction R00931.
(2) 2-Methylcitrate <=> 2-Methyl-trans-aconitate. Reaction R11263.
(3) 2-Methyl-trans-aconitate <=> (Z)-But-2-ene-1,2,3-tricarboxylate. Reaction R11264.
(4) (Z)-But-2-ene-1,2,3-tricarboxylate <=> (2S,3R)-3-Hydroxybutane-1,2,3-tricarboxylate. (2S,3R)-3-Hydroxybutane-1,2,3-tricarboxylate <=> (Z)-But-2-ene-1,2,3-tricarboxylate + H2O (R04425, EC 4.2.1.99). Catalysed by aconitate hydratase 2 / 2-methylisocitrate dehydratase: acnB; aconitate hydratase A / 2-methylisocitrate dehydratase: acnA, acoA.
(5) (2S,3R)-3-Hydroxybutane-1,2,3-tricarboxylate <=> Succinate. (2S,3R)-3-Hydroxybutane-1,2,3-tricarboxylate <=> Pyruvate + Succinate (R00409, EC 4.1.3.30). Catalysed by isocitrate/methylisocitrate lyase: aceA.
(6) Succinate <=> Fumarate. Reaction R02164 (sdhA_1, sdhA_2, sdhB_1, sdhB_2, sdhC), as in step 5 of reaction sequence 9.
(7) Fumarate <=> (S)-Malate. Reaction R01082 (fumB, fumC), as in step 6 of reaction sequence 9.
(8) (S)-Malate <=> Oxaloacetate. Reaction R00342 (mdh), as in step 7 of reaction sequence 9. Alternatively: Reaction R00361 (mqo), as in step 7 of reaction sequence 9.

Reaction sequence 43 (genes listed for only part of it)
(1) Phosphoenolpyruvate + D-Erythrose 4-phosphate <=> 2-Dehydro-3-deoxy-D-arabino-heptonate 7-phosphate. Reaction R01826.
(2) 2-Dehydro-3-deoxy-D-arabino-heptonate 7-phosphate <=> 3-Dehydroquinate. 2-Dehydro-3-deoxy-D-arabino-heptonate 7-phosphate <=> 3-Dehydroquinate + Orthophosphate (R03083, EC 4.2.3.4). Catalysed by 3-dehydroquinate synthase: aroB (FLGSB24_32110).
(3) 3-Dehydroquinate <=> 3-Dehydroshikimate. 3-Dehydroquinate <=> 3-Dehydroshikimate + H2O (R03084, EC 4.2.1.10). Catalysed by 3-dehydroquinate dehydratase II: aroQ (FLGSB24_01190).
(4) 3-Dehydroshikimate <=> Shikimate. Reaction R02413.
(5) Shikimate <=> Shikimate 3-phosphate. ATP + Shikimate <=> ADP + Shikimate 3-phosphate (R02412, EC 2.7.1.71). Catalysed by shikimate kinase: aroK (FLGSB24_00470).
(6) Shikimate 3-phosphate <=> 5-O-(1-Carboxyvinyl)-3-phosphoshikimate. Phosphoenolpyruvate + Shikimate 3-phosphate <=> Orthophosphate + 5-O-(1-Carboxyvinyl)-3-phosphoshikimate (R03460, EC 2.5.1.19). Catalysed by 3-phosphoshikimate 1-carboxyvinyltransferase: aroA (FLGSB24_04630).
(7) 5-O-(1-Carboxyvinyl)-3-phosphoshikimate <=> Chorismate. 5-O-(1-Carboxyvinyl)-3-phosphoshikimate <=> Chorismate + Orthophosphate (R01714, EC 4.2.3.5). Catalysed by chorismate synthase: aroC (FLGSB24_39020).

Reaction sequence 44 (genes listed for only part of it)
(1) L-Aspartate <=> 4-Phospho-L-aspartate. Reaction R00480 (lysC), as in step 1 of reaction sequence 8.
(2) 4-Phospho-L-aspartate <=> L-Aspartate 4-semialdehyde. Reaction R02291 (asd), as in step 2 of reaction sequence 8.
(3) L-Aspartate 4-semialdehyde <=> L-Homoserine. Reaction R01773 or R01775.
(4) L-Homoserine <=> O-Succinyl-L-homoserine. Reaction R01777.
(5) O-Succinyl-L-homoserine <=> L-Cystathionine. Reaction R03260.
(6) From the product of step 3: L-Homoserine <=> O-Phospho-L-homoserine. ATP + L-Homoserine <=> ADP + O-Phospho-L-homoserine (R01771, EC 2.7.1.39). Catalysed by homoserine kinase: thrB (FLGSB24_23930).
(7) O-Phospho-L-homoserine <=> L-Cystathionine. Reaction R13363.
(8) L-Cystathionine <=> L-Homocysteine. L-Cystathionine + H2O <=> L-Homocysteine + Ammonia + Pyruvate (R01286, EC 4.4.1.13). Catalysed by cysteine-S-conjugate beta-lyase: FLGSB24_06210.
(9) L-Homocysteine <=> L-Methionine. 5-Methyltetrahydropteroyltri-L-glutamate + L-Homocysteine <=> Tetrahydropteroyltri-L-glutamate + L-Methionine (R04405, EC 2.1.1.14). Catalysed by 5-methyltetrahydropteroyltriglutamate--homocysteine methyltransferase: metE (FLGSB24_13670).

Reaction sequence 45 (genes listed for only part of it)
(1) ADP <=> dADP. Reaction R02017.
(2) dADP <=> dATP. ATP + dADP <=> ADP + dATP (R01137, EC 2.7.4.6). Catalysed by nucleoside-diphosphate kinase: ndk.
(3) New starting compound: GDP <=> dGDP. Reaction R02019.
(4) dGDP <=> dGTP. ATP + dGDP <=> ADP + dGTP (R01857, EC 2.7.4.6). Catalysed by nucleoside-diphosphate kinase: ndk.
(5) New starting compound: CDP <=> dCDP. Reaction R02024.
(6) dCDP <=> dCTP. ATP + dCDP <=> ADP + dCTP (R02326, EC 2.7.4.6). Catalysed by nucleoside-diphosphate kinase: ndk.
(7) New starting compound: UDP <=> dUDP. Reaction R02018.
(8) dUDP <=> dUTP. ATP + dUDP <=> ADP + dUTP (R02331, EC 2.7.4.6). Catalysed by nucleoside-diphosphate kinase: ndk.

Reaction sequence 46 (genes listed for only part of it)
(1) L-Valine <=> 3-Methyl-2-oxobutanoic acid. Reaction R01214 (FLGSB24_01320, FLGSB24_41180), as in step 5 of reaction sequence 3.
(2) 3-Methyl-2-oxobutanoic acid <=> 2-Dehydropantoate. 5,10-Methylenetetrahydrofolate + 3-Methyl-2-oxobutanoic acid + H2O <=> Tetrahydrofolate + 2-Dehydropantoate (R01226, EC 2.1.2.11). Catalysed by 3-methyl-2-oxobutanoate hydroxymethyltransferase: panB (FLGSB24_40740).
(3) 2-Dehydropantoate <=> (R)-Pantoate. Reaction R02472.
(4) New starting compound: L-Aspartate <=> beta-Alanine. L-Aspartate <=> beta-Alanine + CO2 (R00489, EC 4.1.1.11). Catalysed by aspartate 1-decarboxylase: panD (FLGSB24_07280).
(5) (R)-Pantoate + beta-Alanine <=> Pantothenate. ATP + (R)-Pantoate + beta-Alanine <=> AMP + Diphosphate + Pantothenate (R02473, EC 6.3.2.1). Catalysed by pantoate--beta-alanine ligase: panC (FLGSB24_07270).

Reaction sequence 47 (genes listed for only part of it)
(1) Acetyl-CoA <=> Acetoacetyl-CoA. Reaction R00238.
(2) Acetoacetyl-CoA + Acetyl-CoA <=> (S)-3-Hydroxy-3-methylglutaryl-CoA. (S)-3-Hydroxy-3-methylglutaryl-CoA + CoA <=> Acetyl-CoA + H2O + Acetoacetyl-CoA (R01978, EC 2.3.3.10). Catalysed by hydroxymethylglutaryl-CoA synthase: FLGSB24_05940.
(3) (S)-3-Hydroxy-3-methylglutaryl-CoA <=> (R)-Mevalonate. Reaction R02082.
(4) (R)-Mevalonate <=> (R)-5-Phosphomevalonate. ATP + (R)-Mevalonate <=> ADP + (R)-5-Phosphomevalonate (R02245, EC 2.7.1.36). Catalysed by mevalonate kinase: mvaK (FLGSB24_12410).
(5) (R)-5-Phosphomevalonate <=> (R)-5-Diphosphomevalonate. Reaction R03245.
(6) (R)-5-Diphosphomevalonate <=> Isopentenyl diphosphate. ATP + (R)-5-Diphosphomevalonate <=> ADP + Orthophosphate + Isopentenyl diphosphate + CO2 (R01121, EC 4.1.1.33). Catalysed by diphosphomevalonate decarboxylase: mvaD (FLGSB24_12440).
(7) Isopentenyl diphosphate <=> Dimethylallyl diphosphate (R01123, EC 5.3.3.2). Catalysed by isopentenyl-diphosphate Delta-isomerase: idi (FLGSB24_02560).

Reaction sequence 48 (genes listed for only part of it)
(1) Acetyl-CoA <=> Malonyl-CoA. ATP + Acetyl-CoA + HCO3- <=> ADP + Orthophosphate + Malonyl-CoA (R00742, EC 6.4.1.2). Catalysed by acetyl-CoA carboxylase, biotin carboxylase subunit: accC (FLGSB24_05710); acetyl-CoA carboxylase carboxyl transferase subunit beta: accD (FLGSB24_13140); acetyl-CoA carboxylase biotin carboxyl carrier protein: accB (FLGSB24_05720).
(2) Malonyl-CoA <=> Malonyl-[acyl-carrier protein]. Malonyl-CoA + Acyl-carrier protein <=> CoA + Malonyl-[acyl-carrier protein] (R01626, EC 2.3.1.39). Catalysed by [acyl-carrier-protein] S-malonyltransferase: fabD (FLGSB24_15720).
(3) From the substrate of step 1: Acetyl-CoA <=> Acetyl-[acyl-carrier protein]. Reaction R01624.
(4) Acetyl-[acyl-carrier protein] + Malonyl-[acyl-carrier protein] <=> Acetoacetyl-[acp]. Reaction R04355 (fabF_1, fabF_2), as in step 1 of reaction sequence 1.
  Alternative to steps 3-4: Acetyl-CoA + Malonyl-[acyl-carrier protein] <=> Acetoacetyl-[acp]. Acetyl-CoA + Malonyl-[acyl-carrier protein] <=> Acetoacetyl-[acp] + CoA + CO2 (R10707, EC 2.3.1.180). Catalysed by 3-oxoacyl-[acyl-carrier-protein] synthase III: fabH2 (FLGSB24_02410), fabH1_1 (FLGSB24_04180), fabH3 (FLGSB24_05730), darB (FLGSB24_09690), fabH1_2 (FLGSB24_28250).

Reaction sequence 49 (genes listed for only part of it)
(1) UDP <=> dUDP. Reaction R02018.
(2) dUDP <=> dUTP. Reaction R02331 (ndk), as in step 8 of reaction sequence 45.
(3) dUTP <=> dUMP. dUTP + H2O <=> dUMP + Diphosphate (R02100, EC 3.6.1.23). Catalysed by dUTP diphosphatase: dut (FLGSB24_09330).
(4) dUMP <=> dTMP. dUMP + 5,10-Methylenetetrahydrofolate <=> Dihydrofolate + dTMP (R02101, EC 2.1.1.45). Catalysed by thymidylate synthase: thyA (FLGSB24_13230).
(5) dTMP <=> dTDP. Reaction R02094.
(6) dTDP <=> dTTP. ATP + dTDP <=> ADP + dTTP (R02093, EC 2.7.4.6). Catalysed by nucleoside-diphosphate kinase: ndk.

Reaction sequence 50 (genes listed for only part of it)
(1) D-Fructose 6-phosphate <=> D-Glucosamine 6-phosphate. L-Glutamine + D-Fructose 6-phosphate <=> L-Glutamate + D-Glucosamine 6-phosphate (R00768, EC 2.6.1.16). Catalysed by glutamine---fructose-6-phosphate transaminase (isomerizing): glmS (FLGSB24_07240).
(2) D-Glucosamine 6-phosphate <=> alpha-D-Glucosamine 1-phosphate. Reaction R02060.
(3) alpha-D-Glucosamine 1-phosphate <=> N-Acetyl-alpha-D-glucosamine 1-phosphate. Reaction R05332.
(4) N-Acetyl-alpha-D-glucosamine 1-phosphate <=> UDP-N-acetyl-alpha-D-glucosamine. Reaction R00416.
(5) UDP-N-acetyl-alpha-D-glucosamine <=> UDP-N-acetyl-3-(1-carboxyvinyl)-D-glucosamine. Phosphoenolpyruvate + UDP-N-acetyl-alpha-D-glucosamine <=> UDP-N-acetyl-3-(1-carboxyvinyl)-D-glucosamine + Orthophosphate (R00660, EC 2.5.1.7). Catalysed by UDP-N-acetylglucosamine 1-carboxyvinyltransferase: murA (FLGSB24_01220).
(6) UDP-N-acetyl-3-(1-carboxyvinyl)-D-glucosamine <=> UDP-N-acetylmuramate. UDP-N-acetylmuramate + NAD+ <=> UDP-N-acetyl-3-(1-carboxyvinyl)-D-glucosamine + NADH + H+ (R03191, EC 1.3.1.98). Catalysed by UDP-N-acetylmuramate dehydrogenase: murB (FLGSB24_02020). Alternatively: UDP-N-acetylmuramate + NADP+ <=> UDP-N-acetyl-3-(1-carboxyvinyl)-D-glucosamine + NADPH + H+ (R03192, EC 1.3.1.98). Catalysed by UDP-N-acetylmuramate dehydrogenase: murB.

Reaction sequence 51 (genes listed for only part of it)
(1) L-Glutamate <=> N-Acetyl-L-glutamate. Reaction R00259.
(2) N-Acetyl-L-glutamate <=> N-Acetyl-L-glutamate 5-phosphate. ATP + N-Acetyl-L-glutamate <=> ADP + N-Acetyl-L-glutamate 5-phosphate (R02649, EC 2.7.2.8). Catalysed by acetylglutamate kinase: argB (FLGSB24_26670).
(3) N-Acetyl-L-glutamate 5-phosphate <=> N-Acetyl-L-glutamate 5-semialdehyde. N-Acetyl-L-glutamate 5-semialdehyde + Orthophosphate + NADP+ <=> N-Acetyl-L-glutamate 5-phosphate + NADPH + H+ (R03443, EC 1.2.1.38). Catalysed by N-acetyl-gamma-glutamyl-phosphate reductase: argC (FLGSB24_26610).
(4) N-Acetyl-L-glutamate 5-semialdehyde <=> N-Acetylornithine. N-Acetylornithine + 2-Oxoglutarate <=> N-Acetyl-L-glutamate 5-semialdehyde + L-Glutamate (R02283, EC 2.6.1.11). Catalysed by acetylornithine/N-succinyldiaminopimelate aminotransferase: argD_1, argD_2.
(5) N-Acetylornithine <=> L-Ornithine. Reaction R00669 or R02282.

Reaction sequence 52 (genes listed for only part of it)
(1) Tetrahydrofolate <=> 5,10-Methylenetetrahydrofolate. 5,10-Methylenetetrahydrofolate + Glycine + H2O <=> Tetrahydrofolate + L-Serine (R00945, EC 2.1.2.1). Catalysed by glycine hydroxymethyltransferase: glyA (FLGSB24_26830).
(2) 5,10-Methylenetetrahydrofolate <=> 5,10-Methenyltetrahydrofolate. 5,10-Methylenetetrahydrofolate + NADP+ <=> 5,10-Methenyltetrahydrofolate + NADPH (R01220, EC 1.5.1.5). Catalysed by methylenetetrahydrofolate dehydrogenase (NADP+) / methenyltetrahydrofolate cyclohydrolase: folD (FLGSB24_02280).
(3) 5,10-Methenyltetrahydrofolate <=> 10-Formyltetrahydrofolate. 5,10-Methenyltetrahydrofolate + H2O <=> 10-Formyltetrahydrofolate + H+ (R01655, EC 3.5.4.9). Catalysed by methylenetetrahydrofolate dehydrogenase (NADP+) / methenyltetrahydrofolate cyclohydrolase: folD.
(4) 10-Formyltetrahydrofolate <=> Tetrahydrofolate. Reaction R00943.

Reaction sequence 53 (genes listed for only part of it)
(1) Pimeloyl-[acyl-carrier protein] <=> 8-Amino-7-oxononanoate. Pimeloyl-[acyl-carrier protein] + L-Alanine <=> 8-Amino-7-oxononanoate + Acyl-carrier protein + CO2 (R10124, EC 2.3.1.47). Catalysed by 8-amino-7-oxononanoate synthase: FLGSB24_20330.
(2) New starting compound: Pimeloyl-CoA <=> 8-Amino-7-oxononanoate. Pimeloyl-CoA + L-Alanine <=> 8-Amino-7-oxononanoate + CoA + CO2 (R03210, EC 2.3.1.47). Catalysed by 8-amino-7-oxononanoate synthase: FLGSB24_20330.
(3) 8-Amino-7-oxononanoate <=> 7,8-Diaminononanoate. Reaction R03231.
(4) 7,8-Diaminononanoate <=> Dethiobiotin. Reaction R03182.
(5) Dethiobiotin <=> Biotin. Dethiobiotin + Sulfur donor + 2 S-Adenosyl-L-methionine + 2 e- + 2 H+ <=> Biotin + 2 L-Methionine + 2 5'-Deoxyadenosine (R01078, EC 2.8.1.6). Catalysed by biotin synthase: bioB (FLGSB24_07050).

Reaction sequence 54
(1) Phosphoenolpyruvate <=> Oxaloacetate. Orthophosphate + Oxaloacetate <=> H2O + Phosphoenolpyruvate + CO2 (R00345, EC 4.1.1.31). Catalysed by phosphoenolpyruvate carboxylase: ppc (FLGSB24_32170).
(2) Oxaloacetate <=> L-Aspartate. L-Aspartate + 2-Oxoglutarate <=> Oxaloacetate + L-Glutamate (R00355, EC 2.6.1.1). Catalysed by aspartate aminotransferase: aspC1 (FLGSB24_15880), aspC2 (FLGSB24_21220).
(3) L-Aspartate <=> Oxaloacetate. Reaction R00355 (aspC1, aspC2), as in step 2 of reaction sequence 54.
(4) Oxaloacetate <=> Phosphoenolpyruvate. Reaction R00341 (pckA), as in step 1 of reaction sequence 7.

Reaction sequence 55 (genes listed for only part of it)
(1) 5-(2-Hydroxyethyl)-4-methylthiazole <=> 4-Methyl-5-(2-phosphooxyethyl)thiazole. Reaction R04448.
(2) New starting compound: 4-Amino-5-hydroxymethyl-2-methylpyrimidine <=> 4-Amino-2-methyl-5-(phosphooxymethyl)pyrimidine. ATP + 4-Amino-5-hydroxymethyl-2-methylpyrimidine <=> ADP + 4-Amino-2-methyl-5-(phosphooxymethyl)pyrimidine (R03471, EC 2.7.1.49). Catalysed by hydroxymethylpyrimidine/phosphomethylpyrimidine kinase: thiD.
(3) 4-Amino-2-methyl-5-(phosphooxymethyl)pyrimidine <=> 4-Amino-5-hydroxymethyl-2-methylpyrimidine diphosphate. Reaction R04509 (thiD), as in step 7 of reaction sequence 36.
(4) 4-Amino-5-hydroxymethyl-2-methylpyrimidine diphosphate + 4-Methyl-5-(2-phosphooxyethyl)thiazole <=> Thiamin monophosphate. 4-Amino-5-hydroxymethyl-2-methylpyrimidine diphosphate + 4-Methyl-5-(2-phosphooxyethyl)thiazole <=> Diphosphate + Thiamin monophosphate (R03223, EC 2.5.1.3). Catalysed by thiamine-phosphate pyrophosphorylase: thiE, thiE1.

Reaction sequence 56 (genes listed for only part of it)
(1) Ammonia <=> L-Glutamine. ATP + L-Glutamate + Ammonia <=> ADP + Orthophosphate + L-Glutamine (R00253, EC 6.3.1.2). Catalysed by glutamine synthetase: glnII (FLGSB24_21760), glnA (FLGSB24_21770).
(2) L-Glutamine <=> Carbamoyl phosphate. Reaction R00575 (carB, carA), as in step 1 of reaction sequence 37.
(3) Carbamoyl phosphate <=> L-Citrulline. Reaction R01398.
(4) L-Citrulline <=> N-(L-Arginino)succinate. Reaction R01954.
(5) N-(L-Arginino)succinate <=> L-Arginine. N-(L-Arginino)succinate <=> Fumarate + L-Arginine (R01086, EC 4.3.2.1). Catalysed by argininosuccinate lyase: argH (FLGSB24_26690).
(6) L-Arginine <=> CO2 + Ammonia. Reaction R13308.

Reaction sequence 57 (genes listed for only part of it)
(1) 3-Phospho-D-glycerate <=> 3-Phosphonooxypyruvate. 3-Phospho-D-glycerate + NAD+ <=> 3-Phosphonooxypyruvate + NADH + H+ (R01513, EC 1.1.1.95). Catalysed by D-3-phosphoglycerate dehydrogenase / 2-oxoglutarate reductase: FLGSB24_07400.
(2) 3-Phosphonooxypyruvate <=> O-Phospho-L-serine. O-Phospho-L-serine + 2-Oxoglutarate <=> 3-Phosphonooxypyruvate + L-Glutamate (R04173, EC 2.6.1.52). Catalysed by phosphoserine aminotransferase: serC (FLGSB24_22870).
(3) O-Phospho-L-serine <=> L-Serine. Reaction R00582.

Reaction sequence 58 (genes listed for only part of it)
(1) L-Methionine <=> S-Adenosyl-L-methionine. Orthophosphate + Diphosphate + S-Adenosyl-L-methionine <=> ATP + L-Methionine + H2O (R00177, EC 2.5.1.6). Catalysed by S-adenosylmethionine synthetase: metK (FLGSB24_13370).
(2) S-Adenosyl-L-methionine <=> S-Adenosyl-L-homocysteine. Reaction R04858.
(3) S-Adenosyl-L-homocysteine <=> L-Homocysteine. S-Adenosyl-L-homocysteine + H2O <=> Adenosine + L-Homocysteine (R00192, EC 3.13.2.1). Catalysed by adenosylhomocysteinase: ahcY (FLGSB24_14270).
(4) L-Serine + L-Homocysteine <=> L-Cystathionine. Reaction R01290.

Reaction sequence 59 (genes listed for only part of it)
(1) L-Arginine <=> Agmatine. L-Arginine <=> Agmatine + CO2 (R00566, EC 4.1.1.19). Catalysed by arginine decarboxylase: speA (FLGSB24_32120).
(2) Agmatine <=> Putrescine. Reaction R01157.
(3) New starting compound: S-Adenosyl-L-methionine <=> S-Adenosylmethioninamine. Reaction R00178.
(4) S-Adenosylmethioninamine + Putrescine <=> Spermidine. S-Adenosylmethioninamine + Putrescine <=> 5'-Methylthioadenosine + Spermidine (R01920, EC 2.5.1.16). Catalysed by spermidine synthase: speE1 (FLGSB24_11330).

Reaction sequence 60 (genes listed for only part of it)
(1) UDP-N-acetyl-alpha-D-glucosamine <=> UDP-N-acetyl-2-amino-2-deoxy-D-glucuronate. UDP-N-acetyl-alpha-D-glucosamine + 2 NAD+ + H2O <=> UDP-N-acetyl-2-amino-2-deoxy-D-glucuronate + 2 NADH + 2 H+ (R00421, EC 1.1.1.136). Catalysed by UDP-N-acetyl-D-glucosamine/UDP-N-acetyl-D-galactosamine dehydrogenase: wbpO (FLGSB24_03360).
(2) UDP-N-acetyl-2-amino-2-deoxy-D-glucuronate <=> UDP-N-acetyl-D-galactosaminuronic acid. Reaction R08706.
(3) From the substrate of step 1: UDP-N-acetyl-alpha-D-glucosamine <=> UDP-N-acetyl-D-galactosamine. Reaction R00418.
(4) UDP-N-acetyl-D-galactosamine <=> UDP-N-acetyl-D-galactosaminuronic acid. UDP-N-acetyl-D-galactosamine + 2 NAD+ + H2O <=> UDP-N-acetyl-D-galactosaminuronic acid + 2 NADH + 2 H+ (R06894, EC 1.1.1.-). Catalysed by UDP-N-acetyl-D-glucosamine/UDP-N-acetyl-D-galactosamine dehydrogenase: wbpO.

Reaction sequence 61 (genes listed for only part of it)
(1) Lycopene <=> delta-Carotene. Reaction R06963.
(2) delta-Carotene <=> alpha-Carotene (R06962, EC 5.5.1.19). Catalysed by lycopene beta-cyclase: crtY.
(3) alpha-Carotene <=> Zeinoxanthin. alpha-Carotene + 2 Reduced ferredoxin + H+ + Oxygen <=> Zeinoxanthin + 2 Oxidized ferredoxin + H2O (R07530, EC 1.14.15.24). Catalysed by beta-carotene 3-hydroxylase: crtZ.
(4) Zeinoxanthin <=> Lutein. Reaction R07531.

Further reactions
  Crotonoyl-CoA <=> (S)-3-Hydroxybutanoyl-CoA. (S)-3-Hydroxybutanoyl-CoA <=> Crotonoyl-CoA + H2O (R03026, EC 4.2.1.150). Catalysed by short-chain-enoyl-CoA hydratase: crt (FLGSB24_08130).
  (R)-Methylmalonyl-CoA <=> Succinyl-CoA (R00833, EC 5.4.99.2). Catalysed by methylmalonyl-CoA mutase: mutA (FLGSB24_00090), mutB (FLGSB24_00100).
  2-Oxoglutarate <=> L-Glutamate. L-Glutamate + NADP+ + H2O <=> 2-Oxoglutarate + Ammonia + NADPH + H+ (R00248, EC 1.4.1.13, 1.4.1.3, 1.4.1.4). Catalysed by glutamate dehydrogenase (NAD(P)+): gdhA_2 (FLGSB24_36370); glutamate dehydrogenase (NADP+): gdhA_1 (FLGSB24_06190); glutamate synthase (NADPH) small chain: gltD (FLGSB24_20290).
  D-Erythrose 4-phosphate + Glycerone phosphate <=> Sedoheptulose 1,7-bisphosphate. Sedoheptulose 1,7-bisphosphate <=> Glycerone phosphate + D-Erythrose 4-phosphate (R01829, EC 4.1.2.13). Catalysed by fructose-bisphosphate aldolase, class I: fda; fructose-bisphosphate aldolase, class II: fbaA.
  5'-Methylthioadenosine <=> 5-Methylthio-D-ribose. 5'-Methylthioadenosine + H2O <=> Adenine + 5-Methylthio-D-ribose (R01401, EC 3.2.2.9). Catalysed by adenosylhomocysteine nucleosidase: mtnN (FLGSB24_01600).
  15-cis-Phytoene <=> all-trans-Phytofluene. 15-cis-Phytoene + Acceptor <=> all-trans-Phytofluene + Reduced acceptor (R09692, EC 1.3.99.28, 1.3.99.29, 1.3.99.31). Catalysed by phytoene desaturase: crtI (FLGSB24_00520).
  all-trans-Phytofluene <=> all-trans-zeta-Carotene. all-trans-Phytofluene + Acceptor <=> all-trans-zeta-Carotene + Reduced acceptor (R04787, EC 1.3.99.28, 1.3.99.29, 1.3.99.31). Catalysed by phytoene desaturase: crtI.
  all-trans-zeta-Carotene <=> all-trans-Neurosporene. all-trans-zeta-Carotene + Reduced acceptor + Oxygen <=> all-trans-Neurosporene + 2 H2O + Acceptor (R04798, EC 1.3.99.26, 1.3.99.28, 1.3.99.31). Catalysed by phytoene desaturase: crtI.
  all-trans-Neurosporene <=> Lycopene. all-trans-Neurosporene + Reduced acceptor + Oxygen <=> Lycopene + Acceptor + 2 H2O (R04800, EC 1.3.99.26, 1.3.99.31). Catalysed by phytoene desaturase: crtI.
  Glutaryl-CoA <=> Crotonoyl-CoA. Glutaryl-CoA + Electron-transferring flavoprotein <=> Crotonoyl-CoA + Reduced electron-transferring flavoprotein + CO2 (R02488, EC 1.3.8.6). Catalysed by glutaryl-CoA dehydrogenase: gcdH (FLGSB24_11420).
  L-2-Aminoadipate 6-semialdehyde <=> L-2-Aminoadipate (R13037). Catalysed by L-aminoadipate-semialdehyde dehydrogenase: pcd (FLGSB24_10750).
  2-Phosphoglycolate <=> Glycolate. 2-Phosphoglycolate + H2O <=> Glycolate + Orthophosphate (R01334, EC 3.1.3.18). Catalysed by phosphoglycolate phosphatase: gph (FLGSB24_12470).
  Malonyl-[acp] methyl ester <=> 3-Ketoglutaryl-[acp] methyl ester. Malonyl-[acp] methyl ester + Malonyl-[acyl-carrier protein] <=> 3-Ketoglutaryl-[acp] methyl ester + CO2 + Acyl-carrier protein (R10115, EC 2.3.1.179). Catalysed by 3-oxoacyl-[acyl-carrier-protein] synthase II: fabF_1, fabF_2.
  3-Hydroxyglutaryl-[acp] methyl ester <=> Enoylglutaryl-[acp] methyl ester. 3-Hydroxyglutaryl-[acp] methyl ester <=> Enoylglutaryl-[acp] methyl ester + H2O (R10117, EC 4.2.1.59). Catalysed by 3-hydroxyacyl-[acyl-carrier-protein] dehydratase: FLGSB24_09490.
  Glutaryl-[acp] methyl ester <=> 3-Ketopimeloyl-[acp] methyl ester. Glutaryl-[acp] methyl ester + Malonyl-[acyl-carrier protein] <=> 3-Ketopimeloyl-[acp] methyl ester + CO2 + Acyl-carrier protein (R10119, EC 2.3.1.179). Catalysed by 3-oxoacyl-[acyl-carrier-protein] synthase II: fabF_1, fabF_2.
  3-Hydroxypimeloyl-[acp] methyl ester <=> Enoylpimeloyl-[acp] methyl ester. 3-Hydroxypimeloyl-[acp] methyl ester <=> Enoylpimeloyl-[acp] methyl ester + H2O (R10121, EC 4.2.1.59). Catalysed by 3-hydroxyacyl-[acyl-carrier-protein] dehydratase: FLGSB24_09490.
  Uridine <=> alpha-D-Ribose 1-phosphate. Uridine + Orthophosphate <=> Uracil + alpha-D-Ribose 1-phosphate (R01876, EC 2.4.2.3). Catalysed by uridine phosphorylase: udp (FLGSB24_31870).
  2-Methoxy-6-all-trans-polyprenyl-1,4-benzoquinol <=> 5-Methoxy-2-methyl-3-(all-trans-polyprenyl)benzene-1,4-diol. S-Adenosyl-L-methionine + 2-Methoxy-6-all-trans-polyprenyl-1,4-benzoquinol <=> S-Adenosyl-L-homocysteine + 5-Methoxy-2-methyl-3-(all-trans-polyprenyl)benzene-1,4-diol (R09737, EC 2.1.1.201). Catalysed by demethylmenaquinone methyltransferase / 2-methoxy-6-polyprenyl-1,4-benzoquinol methylase: menG.
  UDP-glucose <=> UDP-glucuronate. UDP-glucose + H2O + 2 NAD+ <=> UDP-glucuronate + 2 NADH + 2 H+ (R00286, EC 1.1.1.22). Catalysed by UDPglucose 6-dehydrogenase: ugd_1 (FLGSB24_03380), ugd_2 (FLGSB24_39540).
  beta-D-Glucuronoside <=> D-Glucuronate. H2O + beta-D-Glucuronoside <=> D-Glucuronate + Alcohol (R01478, EC 3.2.1.31). Catalysed by beta-glucuronidase: FLGSB24_01500, FLGSB24_35260.
  4-Methylbenzyl alcohol <=> p-Tolualdehyde. 4-Methylbenzyl alcohol + NAD+ <=> p-Tolualdehyde + NADH + H+ (R05282, EC 1.1.1.90). Catalysed by aryl-alcohol dehydrogenase: areB (FLGSB24_18770).
  2-Methylbenzyl alcohol <=> 2-Methylbenzaldehyde. 2-Methylbenzyl alcohol + NAD+ <=> 2-Methylbenzaldehyde + NADH + H+ (R05348, EC 1.1.1.90). Catalysed by aryl-alcohol dehydrogenase: areB.
  3-Methylbenzyl alcohol <=> 3-Methylbenzaldehyde. 3-Methylbenzyl alcohol + NAD+ <=> 3-Methylbenzaldehyde + NADH + H+ (R05347, EC 1.1.1.90). Catalysed by aryl-alcohol dehydrogenase: areB.
  (GlcA)2 (GlcNAc)1 (S)1 <=> (GlcA)1 (GlcNAc)1 (S)1. G13040 + H2O <=> G09660 + D-Glucuronate (R07818, EC 3.2.1.31). Catalysed by beta-glucuronidase: FLGSB24_01500, FLGSB24_35260.
  Phenylacetic acid <=> Phenylacetyl-CoA. ATP + Phenylacetic acid + CoA <=> AMP + Diphosphate + Phenylacetyl-CoA (R02539, EC 6.2.1.30). Catalysed by phenylacetate-CoA ligase: FLGSB24_09430.
  Phenylacetyl-CoA <=> 2-(1,2-Epoxy-1,2-dihydrophenyl)acetyl-CoA. Phenylacetyl-CoA + Oxygen + NADPH + H+ <=> 2-(1,2-Epoxy-1,2-dihydrophenyl)acetyl-CoA + H2O + NADP+ (R09838, EC 1.14.13.149). Catalysed by ring-1,2-phenylacetyl-CoA epoxidase subunit PaaE: paaE (FLGSB24_09180).
  Coproporphyrin III <=> Fe-coproporphyrin III. Fe-coproporphyrin III + 2 H+ <=> Coproporphyrin III + Fe2+ (R11329, EC 4.99.1.9). Catalysed by protoporphyrin/coproporphyrin ferrochelatase: hemH_1, hemH_2.
  L-Leucine <=> 4-Methyl-2-oxopentanoate. L-Leucine + 2-Oxoglutarate <=> 4-Methyl-2-oxopentanoate + L-Glutamate (R01090, EC 2.6.1.42). Catalysed by branched-chain amino acid aminotransferase: FLGSB24_01320, FLGSB24_41180.
  4-Methyl-2-oxopentanoate + Thiamin diphosphate <=> 3-Methyl-1-hydroxybutyl-ThPP + CO2 (R07601, EC 1.2.4.4). Catalysed by 2-oxoisovalerate dehydrogenase E1 component: bfmBA (FLGSB24_31840).
  3-Methyl-1-hydroxybutyl-ThPP + Enzyme N6-(lipoyl)lysine <=> [Dihydrolipoyllysine-residue (2-methylpropanoyl)transferase] S-(3-methylbutanoyl)dihydrolipoyllysine + Thiamin diphosphate (R07602, EC 1.2.4.4). Catalysed by 2-oxoisovalerate dehydrogenase E1 component: bfmBA.
  (S)-3-Hydroxy-3-methylglutaryl-CoA <=> Acetoacetate. (S)-3-Hydroxy-3-methylglutaryl-CoA <=> Acetyl-CoA + Acetoacetate (R01360, EC 4.1.3.4). Catalysed by hydroxymethylglutaryl-CoA lyase: mvaB (FLGSB24_20740).
  D-Glyceraldehyde 3-phosphate + Pyruvate <=> 1-Deoxy-D-xylulose 5-phosphate. Pyruvate + D-Glyceraldehyde 3-phosphate <=> 1-Deoxy-D-xylulose 5-phosphate + CO2 (R05636, EC 2.2.1.7). Catalysed by 1-deoxy-D-xylulose-5-phosphate synthase: dxs (FLGSB24_13710).
  Indoleglycerol phosphate <=> Indole. Indoleglycerol phosphate <=> Indole + D-Glyceraldehyde 3-phosphate (R02340, EC 4.2.1.20). Catalysed by tryptophan synthase alpha chain: trpA.
  6-Carboxy-5,6,7,8-tetrahydropterin <=> 7-Carboxy-7-carbaguanine. 6-Carboxy-5,6,7,8-tetrahydropterin <=> 7-Carboxy-7-carbaguanine + Ammonia (R10002, EC 4.3.99.3). Catalysed by 7-carboxy-7-deazaguanine synthase: queE (FLGSB24_04420).
  Acetate <=> Acetyl-CoA. ATP + Acetate + CoA <=> AMP + Diphosphate + Acetyl-CoA (R00235, EC 6.2.1.1). Catalysed by acetyl-CoA synthetase: acsA (FLGSB24_31680).
  2-Oxo-3-hydroxy-4-phosphobutanoate <=> O-Phospho-4-hydroxy-L-threonine. O-Phospho-4-hydroxy-L-threonine + 2-Oxoglutarate <=> 2-Oxo-3-hydroxy-4-phosphobutanoate + L-Glutamate (R05085, EC 2.6.1.52). Catalysed by phosphoserine aminotransferase: serC.
  3-Amino-2-oxopropyl phosphate <=> Pyridoxine phosphate. 3-Amino-2-oxopropyl phosphate + 1-Deoxy-D-xylulose 5-phosphate <=> Pyridoxine phosphate + Orthophosphate + 2 H2O (R05838, EC 2.6.99.2). Catalysed by pyridoxine 5-phosphate synthase: pdxJ (FLGSB24_15390).
  Pyridoxine phosphate <=> Pyridoxal phosphate. Pyridoxine phosphate + Oxygen <=> Hydrogen peroxide + Pyridoxal phosphate (R00278, EC 1.4.3.5). Catalysed by pyridoxamine 5'-phosphate oxidase: pdxH (FLGSB24_38690).
  IMP <=> Inosine. IMP + H2O <=> Inosine + Orthophosphate (R01126, EC 3.1.3.5). Catalysed by 5'-nucleotidase: FLGSB24_26220; 5'/3'-nucleotidase: surE (FLGSB24_12860).
  AMP <=> Adenosine. AMP + H2O <=> Adenosine + Orthophosphate (R00183, EC 3.1.3.5). Catalysed by 5'-nucleotidase: FLGSB24_26220; 5'/3'-nucleotidase: surE.
  Adenosine <=> Inosine. Adenosine + H2O <=> Inosine + Ammonia (R01560, EC 3.5.4.4). Catalysed by adenosine deaminase: FLGSB24_26010.
  Hypoxanthine <=> Xanthine. Hypoxanthine + NAD+ + H2O <=> Xanthine + NADH + H+ (R01768, EC 1.17.1.4). Catalysed by xanthine dehydrogenase YagR molybdenum-binding subunit: FLGSB24_35280.
  Xanthine <=> Urate. Xanthine + NAD+ + H2O <=> Urate + NADH + H+ (R02103, EC 1.17.1.4). Catalysed by xanthine dehydrogenase YagR molybdenum-binding subunit: FLGSB24_35280.
  Thiamin monophosphate <=> Thiamine. Thiamin monophosphate + H2O <=> Thiamine + Orthophosphate (R02135, EC 3.1.3.100). Catalysed by ribosome biogenesis GTPase / thiamine phosphate phosphatase: rsgA (FLGSB24_04690).
  2-trans,6-trans-Farnesal <=> Farnesoic acid. 2-trans,6-trans-Farnesal + NAD+ + H2O <=> Farnesoic acid + NADH + H+ (R08146, EC 1.2.1.3). Catalysed by aldehyde dehydrogenase (NAD+): aldH (FLGSB24_40770).
  D-Glucose 1-phosphate <=> ADP-glucose. ATP + D-Glucose 1-phosphate <=> Diphosphate + ADP-glucose (R00948, EC 2.7.7.27). Catalysed by glucose-1-phosphate adenylyltransferase: glgC (FLGSB24_33020).

Name of this pathway: Metabolic pathways - Flavobacterium sp. GSB-24
KEGG pathway flf01100
